Fatty acid elongation in Saccharomyces cerevisiae
Subsystem of Saccharomyces cerevisiae (baker's yeast) SEED model (ModelSEED/ProjectNotebooks), a genome-scale metabolic model of Saccharomyces cerevisiae. It holds 14 reactions and 2 genes.
The model file names no subsystems; reactions are grouped by the subsystem or pathway that their identifiers have in BiGG, VMH, KEGG or MetaCyc, so a group may be only a fragment of its pathway.

- NAD + (S)-3-Hydroxyacyl-CoA <-> NADH + H+ + 3-Oxoacyl-CoA in the cytosol. (3S)-3-Hydroxyacyl-CoA:NAD+ oxidoreductase (EC 1.1.1.35), encoded by FOX2 [YKR009C].
- CoA + 3-Oxoacyl-CoA -> Acetyl-CoA + Acyl-CoA in the cytosol. Acyl-CoA:acetyl-CoA C-acyltransferase (EC 2.3.1.16), encoded by POT1 [YIL160C].
- NAD + (S)-3-Hydroxyhexadecanoyl-CoA <-> NADH + H+ + 3-Oxopalmitoyl-CoA in the cytosol. (S)-3-Hydroxyhexadecanoyl-CoA:NAD+ oxidoreductase (EC 1.1.1.35), encoded by FOX2 [YKR009C].
- CoA + 3-Oxopalmitoyl-CoA -> Acetyl-CoA + Myristoyl-CoA in the cytosol. myristoyl-CoA:acetylCoA C-myristoyltransferase (EC 2.3.1.16), encoded by POT1 [YIL160C].
- NAD + (S)-3-Hydroxytetradecanoyl-CoA <-> NADH + H+ + 3-Oxotetradecanoyl-CoA in the cytosol. (S)-3-Hydroxytetradecanoyl-CoA:NAD+ oxidoreductase (EC 1.1.1.35), encoded by FOX2 [YKR009C].
- CoA + 3-Oxotetradecanoyl-CoA -> Acetyl-CoA + Lauroyl-CoA in the cytosol. Lauroyl-CoA:acetyl-CoA C-acyltransferase (EC 2.3.1.16), encoded by POT1 [YIL160C].
- NAD + (S)-3-Hydroxydodecanoyl-CoA <-> NADH + H+ + 3-Oxododecanoyl-CoA in the cytosol. (S)-3-Hydroxydodecanoyl-CoA:NAD+ oxidoreductase (EC 1.1.1.35), encoded by FOX2 [YKR009C].
- CoA + 3-Oxododecanoyl-CoA -> Acetyl-CoA + Decanoyl-CoA in the cytosol. Decanoyl-CoA:acetyl-CoA C-acyltransferase (EC 2.3.1.16), encoded by POT1 [YIL160C].
- NAD + (S)-Hydroxydecanoyl-CoA <-> NADH + H+ + 3-Oxodecanoyl-CoA in the cytosol. (S)-Hydroxydecanoyl-CoA:NAD+ oxidoreductase (EC 1.1.1.35), encoded by FOX2 [YKR009C].
- CoA + 3-Oxodecanoyl-CoA -> Acetyl-CoA + Octanoyl-CoA in the cytosol. Octanoyl-CoA:acetyl-CoA C-acyltransferase (EC 2.3.1.16), encoded by POT1 [YIL160C].
- (S)-3-Hydroxyhexadecanoyl-CoA <-> H2O + (2E)-Hexadecenoyl-CoA in the cytosol. (S)-3-Hydroxyhexadecanoyl-CoA hydro-lyase (EC 4.2.1.17), encoded by FOX2 [YKR009C].
- (S)-3-Hydroxytetradecanoyl-CoA <-> H2O + (2E)-Tetradecenoyl-CoA in the cytosol. (S)-3-Hydroxytetradecanoyl-CoA hydro-lyase (EC 4.2.1.17), encoded by FOX2 [YKR009C].
- (S)-3-Hydroxydodecanoyl-CoA <-> H2O + (2E)-Dodecenoyl-CoA in the cytosol. (S)-3-Hydroxydodecanoyl-CoA hydro-lyase (EC 4.2.1.17), encoded by FOX2 [YKR009C].
- (S)-Hydroxydecanoyl-CoA <-> H2O + (2E)-Decenoyl-CoA in the cytosol. (S)-Hydroxydecanoyl-CoA hydro-lyase (EC 4.2.1.17), encoded by FOX2 [YKR009C].

Genes: POT1, FOX2